Drug metabolism in Escherichia coli ED1a
Subsystem of AGORA2 Escherichia coli ED1a, a genome-scale metabolic model of Escherichia coli ED1a, version 2.01. It holds 182 reactions and 4 genes.

1. 1-hydroxy S-ibuprofen beta-glucuronidase (1HIBUP_S_GLCAASE)
   1-hydroxy S-ibuprofen-glucuronide + Water → 1-hydroxy S-ibuprofen + D-glucuronate + proton  (cytosol)
   Genes: 585397.9.1830_56.peg

2. 1-OH-midazolam-glucuronide beta-glucuronidase (1HMDGLUC_GLCAASE)
   1-OH-midazolam-glucuronide + Water → 1-OH-midazolam + D-glucuronate  (cytosol)
   Genes: 585397.9.1830_56.peg

3. 2-hydroxy-atorvastatin-acyl-glucuronide beta-glucuronidase (2HATVACIDGLUC_GLCAASE)
   2-hydroxy-atorvastatin-acyl-glucuronide + Water → 2-hydroxy-atorvastatin-acid / ortho-hydroxy-atorvastatin acid + D-glucuronate + proton  (cytosol)
   Genes: 585397.9.1830_56.peg

4. 2-hydroxy-atorvastatin-lactone-glucuronide beta-glucuronidase (2HATVLACGLUC_GLCAASE)
   2-hydroxy-atorvastatin-lactone-glucuronide + Water → 2-hydroxy-atorvastatin-lactone / ortho-hydroxy-atorvastatin lactone + D-glucuronate  (cytosol)
   Genes: 585397.9.1830_56.peg

5. 2-hydroxy-S-ibuprofen beta-glucuronidase (2HIBUP_S_GLCAASE)
   2-hydroxy S-ibuprofen-glucuronide + Water → 2-hydroxy-S-ibuprofen + D-glucuronate + proton  (cytosol)
   Genes: 585397.9.1830_56.peg

6. 2-Hydroxy Carbamazepine Glucuronide beta-glucuronidase (2OH_CBZ_GLC_GLCAASE)
   2-Hydroxy Carbamazepine Glucuronide + Water → 2-Hydroxycarbamazepine + D-glucuronate  (cytosol)
   Genes: 585397.9.1830_56.peg

7. 2-Hydroxymetronidazole Glucuronide beta-glucuronidase (2OH_MTZ_GLC_GLCAASE)
   2-Hydroxymetronidazole Glucuronide + Water → 2-Hydroxymetronidazole + D-glucuronate  (cytosol)
   Genes: 585397.9.1830_56.peg

8. 3-hydroxy S-ibuprofen beta-glucuronidase (3HIBUP_S_GLCAASE)
   3-hydroxy S-ibuprofen-glucuronide + Water → 3-hydroxy S-ibuprofen + D-glucuronate + proton  (cytosol)
   Genes: 585397.9.1830_56.peg

9. 3-Hydroxy Carbamazepine Glucuronide beta-glucuronidase (3OH_CBZ_GLC_GLCAASE)
   3-Hydroxy Carbamazepine Glucuronide + Water → 3-Hydroxycarbamazepine + D-glucuronate  (cytosol)
   Genes: 585397.9.1830_56.peg

10. 3-Hydroxydesloratadine Glucuronide beta-glucuronidase (3OH_DLOR_GLC_GLCAASE)
   3-Hydroxydesloratadine Glucuronide + Water → 3-Hydroxydesloratadine + D-glucuronate  (cytosol)
   Genes: 585397.9.1830_56.peg

11. 3-Hydroxy N-Desethylamiodarone Glucuronide (3-Hydroxy_MDEA_Glc) (M15) beta-glucuronidase (3OH_MDEA_GLC_GLCAASE)
   3-Hydroxy N-Desethylamiodarone Glucuronide (3-Hydroxy_MDEA_Glc) (M15) + Water → 3-Hydroxy N-Desethylamiodarone (3-Hydroxy_MDEA) (M8) + D-glucuronate  (cytosol)
   Genes: 585397.9.1830_56.peg

12. 3-Hydroxymorphinan O-Glucuronide beta-glucuronidase (3OH_MXN_GLC_GLCAASE)
   3-Hydroxymorphinan O-Glucuronide + Water → 3-Hydroxymorphinan + D-glucuronate  (cytosol)
   Genes: 585397.9.1830_56.peg

13. 4-Dehydroxytempol 1-O-Glucuronide beta-glucuronidase (4DH_TPNO_1GLC_GLCAASE)
   4-Dehydroxytempol 1-O-Glucuronide + Water → 4-Dehydroxytempol + D-glucuronate + proton  (cytosol)
   Genes: 585397.9.1830_56.peg

14. 4-OH-midazolam-glucuronide beta-glucuronidase (4HMDGLUC_GLCAASE)
   4-OH-midazolam-glucuronide + Water → 4-OH-midazolam + D-glucuronate  (cytosol)
   Genes: 585397.9.1830_56.peg

15. 4-Hydroxydiclofenac Glucuronide beta-glucuronidase (4OH_DCF_GLC_GLCAASE)
   4-Hydroxydiclofenac Glucuronide + Water → 4-Hydroxydiclofenac + D-glucuronate + proton  (cytosol)
   Genes: 585397.9.1830_56.peg

16. 4-Hydroxybenzyl Ketoprofen Glucuronide beta-glucuronidase (4OH_KP_GLC_GLCAASE)
   4-Hydroxybenzyl Ketoprofen Glucuronide + Water → 4-Hydroxybenzyl Ketoprofen + D-glucuronate + proton  (cytosol)
   Genes: 585397.9.1830_56.peg

17. 4-Hydroxy Levamisole Glucuronide beta-glucuronidase (4OH_LEVOLE_GLC_GLCAASE)
   4-Hydroxy Levamisole Glucuronide + Water → 4-Hydroxy Levamisole (M1) + D-glucuronate  (cytosol)
   Genes: 585397.9.1830_56.peg

18. 4-Hydroxymethamphetamine Glucuronide beta-glucuronidase (4OH_METH_GLC_GLCAASE)
   4-Hydroxymethamphetamine Glucuronide + Water → 4-Hydroxymethamphetamine + D-glucuronate + proton  (cytosol)
   Genes: 585397.9.1830_56.peg

19. 4-Hydroxypropranolol Glucuronide beta-glucuronidase (4OH_PROPL_GLC_GLCAASE)
   4-Hydroxypropranolol Glucuronide + Water → 4-Hydroxypropanolol + D-glucuronate  (cytosol)
   Genes: 585397.9.1830_56.peg

20. 4-Hydroxy Triazolam Glucuronide beta-glucuronidase (4OH_TRZ_GLC_GLCAASE)
   4-Hydroxy Triazolam Glucuronide + Water → 4-Hydroxytriazolam + D-glucuronate  (cytosol)
   Genes: 585397.9.1830_56.peg

21. 4-Hydroxyvoriconazole Glucuronide beta-glucuronidase (4OH_VCZ_GLC_GLCAASE)
   4-Hydroxyvoriconazole Glucuronide + Water → 4-Hydroxyvoriconazole + D-glucuronate + proton  (cytosol)
   Genes: 585397.9.1830_56.peg

22. Dihydrouracil Dehydrogenase (NADP) (5,6-dihydro-fluorouracil) (56DFURADH)
   5,6-Dihydro-5-fluorouracil + Nicotinamide adenine dinucleotide phosphate ⇌ 5-Fluorouracil + proton + Nicotinamide adenine dinucleotide phosphate - reduced  (cytosol)
   Genes: 585397.9.2593_36.peg

23. 5-hydroxy-fluvastatin-glucuronide beta-glucuronidase (5OHFVSGLU_GLCAASE)
   5-hydroxy-fluvastatin-glucuronide + Water → 5-hydroxy-fluvastatin + D-glucuronate  (cytosol)
   Genes: 585397.9.1830_56.peg

24. 5-Hydroxy-Sulfapyridine-O-Glucuronide beta-glucuronidase (5OH_SULFP_GLC_GLCAASE)
   5-Hydroxy-Sulfapyridine-O-Glucuronide + Water → 5-Hydroxy-Sulfapyridine + D-glucuronate + proton  (cytosol)
   Genes: 585397.9.1830_56.peg

25. 6-beta-OH-gliclazide-glucuronide beta-glucuronidase (6BHGLZGLC_GLCAASE)
   6-beta-OH-gliclazide-glucuronide + Water → 6-beta-OH-gliclazide + D-glucuronate  (cytosol)
   Genes: 585397.9.1830_56.peg

26. 6-hydroxy-fluvastatin-glucuronide beta-glucuronidase (6OHFVSGLU_GLCAASE)
   6-hydroxy-fluvastatin-glucuronide + Water → 6-hydroxy-fluvastatin + D-glucuronate  (cytosol)
   Genes: 585397.9.1830_56.peg

27. 7-beta-OH-gliclazide beta-glucuronidase (7BHGLZ_GLCAASE)
   7-beta-OH-gliclazide-glucuronide + Water → 7-beta-OH-gliclazide + D-glucuronate  (cytosol)
   Genes: 585397.9.1830_56.peg

28. 7-hydroxy-Efavirenz Glucuronide beta-glucuronidase (7OH_EFV_GLC_GLCAASE)
   7-hydroxy-Efavirenz Glucuronide + Water → 7-hydroxy-Efavirenz + D-glucuronate + proton  (cytosol)
   Genes: 585397.9.1830_56.peg

29. 8 14-Dihydroxyefavirenz Glucuronide beta-glucuronidase (814DIOH_EFV_GLC_GLCAASE)
   8,14-Dihydroxyefavirenz Glucuronide + Water → 8,14-Dihydroxyefavirenz + D-glucuronate + proton  (cytosol)
   Genes: 585397.9.1830_56.peg

30. 8-hydroxy-Efavirenz Glucuronide beta-glucuronidase (8OH_EFV_GLC_GLCAASE)
   8-hydroxy-Efavirenz Glucuronide + Water → 8-hydroxy-Efavirenz + D-glucuronate + proton  (cytosol)
   Genes: 585397.9.1830_56.peg

31. 5-aminosalicylic acid acetylation (AC5ASAc)
   5-Aminosalicylic Acid (Mesalamine) + Acetyl-CoA → N-Acetyl-5-Aminosalicylic Acid + Coenzyme A  (cytosol)
   Genes: 585397.9.1622_48.peg

32. Acetaminophen glucuronide beta-glucuronidase (ACMPGLU_GLCAASE)
   Acetaminophen glucuronide + Water → acetaminophen/ paracetamol + D-glucuronate  (cytosol)
   Genes: 585397.9.1830_56.peg

33. Acetaminophen Glucuronide beta-glucuronidase (ACMP_GLC_GLCAASE)
   Acetaminophen Glucuronide + Water → acetaminophen/ paracetamol + D-glucuronate  (cytosol)
   Genes: 585397.9.1830_56.peg

34. Acetyl 4-Aminobenzoylglycine Glucuronide beta-glucuronidase (AC_AMN_B_GLY_GLC_GLCAASE)
   Acetyl 4-Aminobenzoylglycine Glucuronide + Water → Acetyl 4-Aminobenzoylglycine + D-glucuronate  (cytosol)
   Genes: 585397.9.1830_56.peg

35. Glycerone Phosphate Phosphohydrolase (Fostamatinib), periplasmatic (ALKP_R788epp)
   O2 [periplasm] + R788 (Fostamatinib) [periplasm] → Carbon dioxide [periplasm] + proton [cytosol] + hydrogenphosphate [cytosol] + R406 [periplasm]

36. 4-Hydroxyalprazolam Glucuronide beta-glucuronidase (ALPZ_4OH_GLC_GLCAASE)
   4-Hydroxyalprazolam Glucuronide + Water → 4-Hydroxyalprazolam + D-glucuronate  (cytosol)
   Genes: 585397.9.1830_56.peg

37. Alpha-Hydroxyalprazolam Glucuronide beta-glucuronidase (ALPZ_AOH_GLC_GLCAASE)
   Alpha-Hydroxyalprazolam Glucuronide + Water → Alpha-Hydroxyalprazolam + D-glucuronate  (cytosol)
   Genes: 585397.9.1830_56.peg

38. Desmethylalfentanil Glucuronide (AM14 Glucuronide) beta-glucuronidase (AM14_GLC_GLCAASE)
   Desmethylalfentanil Glucuronide (AM14 Glucuronide) + Water → Desmethylalfentanil (AM14) + D-glucuronate + proton  (cytosol)
   Genes: 585397.9.1830_56.peg

39. AM1c-glucuronide (cyclosporine) beta-glucuronidase (AM1CGLC_GLCAASE)
   AM1c-glucuronide (cyclosporine) + Water → AM1c (cyclosporine) + D-glucuronate  (cytosol)
   Genes: 585397.9.1830_56.peg

40. N-(4-Hydroxyphenyl)Propanamide Glucuronide (AM5 Glucuronide) beta-glucuronidase (AM5_GLC_GLCAASE)
   N-(4-Hydroxyphenyl)Propanamide Glucuronide (AM5 Glucuronide) + Water → N-(4-Hydroxyphenyl)Propanamide (AM5) + D-glucuronate + proton  (cytosol)
   Genes: 585397.9.1830_56.peg

41. Desmethylnoralfentanil Glucuronide (AM6 Glucuronide) beta-glucuronidase (AM6_GLC_GLCAASE)
   Desmethylnoralfentanil Glucuronide (AM6 Glucuronide) + Water → Desmethylnoralfentanil (AM6) + D-glucuronate + proton  (cytosol)
   Genes: 585397.9.1830_56.peg

42. Carboxylamiodarone Glucuronide (M19) beta-glucuronidase (AMIO_C_GLC_GLCAASE)
   Carboxylamiodarone Glucuronide (M19) + Water → Carboxylamiodarone (M12) + D-glucuronate + proton  (cytosol)
   Genes: 585397.9.1830_56.peg

43. Amiodarone Glucuronide (M16) beta-glucuronidase (AMIO_GLC_GLCAASE)
   Amiodarone Glucuronide (M16) + Water → Amiodarone + D-glucuronate + proton  (cytosol)
   Genes: 585397.9.1830_56.peg

44. Amantadine M6 Glucuronide beta-glucuronidase (AMNTD_M6_GLC_GLCAASE)
   Amantadine M6 Glucuronide + Water → Oxidation Product Of M3 M6 + D-glucuronate  (cytosol)
   Genes: 585397.9.1830_56.peg

45. 4-Aminobenzoylglycine Glucuronide beta-glucuronidase (AMN_B_GLY_GLC_GLCAASE)
   4-Aminobenzoylglycine Glucuronide + Water → 4-Aminobenzoylglycine + D-glucuronate  (cytosol)
   Genes: 585397.9.1830_56.peg

46. atorvastatin-acyl-glucuronide / G2 beta-glucuronidase (ATVACYLGLUC_GLCAASE)
   atorvastatin-acyl-glucuronide / G2 → atorvastatin-lactone + D-glucuronate  (cytosol)
   Genes: 585397.9.1830_56.peg

47. atorvastatin-ether-glucuronide -G1 beta-glucuronidase (ATVETHGLUC_GLCAASE)
   atorvastatin-ether-glucuronide -G1 + 2 Water → atorvastatin-acid + 2 D-glucuronate  (cytosol)
   Genes: 585397.9.1830_56.peg

48. atorvastatin-lactone-ether-glucuronide / G3 beta-glucuronidase (ATVLACGLUC_GLCAASE)
   atorvastatin-lactone-ether-glucuronide / G3 + Water → atorvastatin-lactone + D-glucuronate  (cytosol)
   Genes: 585397.9.1830_56.peg

49. Bis-(P-Hydroxy-Phenyl)-Pyridyl-2-Methane Glucuronide beta-glucuronidase (BHPM_GLC_GLCAASE)
   Bis-(P-Hydroxy-Phenyl)-Pyridyl-2-Methane Glucuronide + Water → (Bis-(P-Hydroxyphenyl)-Pyridyl-2-Methane + D-glucuronate + proton  (cytosol)
   Genes: 585397.9.1830_56.peg

50. BILR M10 beta-glucuronidase (BILR_M10_GLCAASE)
   BILR M10 + Water → BILR 355 + D-glucuronate + proton  (cytosol)
   Genes: 585397.9.1830_56.peg

51. BILR M12 beta-glucuronidase (BILR_M12_GLCAASE)
   BILR M12 + Water → BILR M7 + D-glucuronate + proton  (cytosol)
   Genes: 585397.9.1830_56.peg

52. BILR M15 beta-glucuronidase (BILR_M15_GLCAASE)
   BILR M15 + Water → BILR M14 + D-glucuronate + proton  (cytosol)
   Genes: 585397.9.1830_56.peg

53. BILR M16 beta-glucuronidase (BILR_M16_GLCAASE)
   BILR M16 + Water → BILR 355 + D-glucuronate + proton  (cytosol)
   Genes: 585397.9.1830_56.peg

54. Bosentan Glucuronide beta-glucuronidase (BSN_GLC_GLCAASE)
   Bosentan Glucuronide + Water → Bosentan + D-glucuronate + proton  (cytosol)
   Genes: 585397.9.1830_56.peg

55. Benzoic Acid Glucuronide beta-glucuronidase (BZ_GLC_GLCAASE)
   Benzoic Acid Glucuronide + Water → benzoate + D-glucuronate + proton  (cytosol)
   Genes: 585397.9.1830_56.peg

56. S-carboxy ibuprofen beta-glucuronidase (CARIBUP_S_GLCAASE)
   S-carboxy ibuprofen glucuronide + Water → S-carboxy ibuprofen + D-glucuronate + proton  (cytosol)
   Genes: 585397.9.1830_56.peg

57. Carbamazepine Glucuronide beta-glucuronidase (CBZ_GLC_GLCAASE)
   Carbamazepine Glucuronide + Water → Carbamazepine + D-glucuronate  (cytosol)
   Genes: 585397.9.1830_56.peg

58. Cytochrome Cbb3 oxidase (Ubiquinol), periplasmatic (CCOuqpp)
   4 proton [cytosol] + 0.5 O2 [cytosol] + Ubiquinol-8 [cytosol] → Water [cytosol] + 4 proton [periplasm] + Ubiquinone-8 [cytosol]

59. CD6168 Glucuronide beta-glucuronidase (CD6168_GLC_GLCAASE)
   CD6168 Glucuronide + Water → CD6168 + D-glucuronate + 2 proton  (cytosol)
   Genes: 585397.9.1830_56.peg

60. Chloramphenicol 3-Glucuronide beta-glucuronidase (CHLPHNCL_GLC_GLCAASE)
   Chloramphenicol 3-Glucuronide + Water → Chloramphenicol + D-glucuronate  (cytosol)
   Genes: 585397.9.1830_56.peg

61. Carboxycelecoxib Glucuronide beta-glucuronidase (CLCXB_C_GLC_GLCAASE)
   Carboxycelecoxib Glucuronide + Water → Carboxycelecoxib + D-glucuronate + proton  (cytosol)
   Genes: 585397.9.1830_56.peg

62. Celecoxib Glucuronide beta-glucuronidase (CLCXB_GLC_GLCAASE)
   Celecoxib Glucuronide + Water → Celecoxib + D-glucuronate  (cytosol)
   Genes: 585397.9.1830_56.peg

63. Clopidogrel Acyl-Beta-D-Glucuronide beta-glucuronidase (CLOBI_GLC_GLCAASE)
   Clopidogrel Acyl-Beta-D-Glucuronide + Water → Clopidogrel Carboxylic Acid + D-glucuronate  (cytosol)
   Genes: 585397.9.1830_56.peg

64. cerivastatin-M1-glucuronide beta-glucuronidase (CVM1GLUC_GLCAASE)
   cerivastatin-M1-glucuronide + Water → cerivastatin-M1 + D-glucuronate  (cytosol)
   Genes: 585397.9.1830_56.peg

65. cerivastatin-M23-glucuronide beta-glucuronidase (CVM23GLUC_GLCAASE)
   cerivastatin-M23-glucuronide + Water → cerivastatin-M23 + D-glucuronate  (cytosol)
   Genes: 585397.9.1830_56.peg

66. Deaminated Amiodarone Glucuronide (M14) beta-glucuronidase (DAA_GLC_GLCAASE)
   Deaminated Amiodarone Glucuronide (M14) + Water → Deaminated Amiodarone (M5) + D-glucuronate  (cytosol)
   Genes: 585397.9.1830_56.peg

67. Diclofenac Acyl Glucuronide beta-glucuronidase (DCF_GLC_GLCAASE)
   Diclofenac Acyl Glucuronide + Water → Diclofenac + D-glucuronate + proton  (cytosol)
   Genes: 585397.9.1830_56.peg

68. Di-N-Desethylamiodarone Glucuronide Conjugate (DDEA_Glc) beta-glucuronidase (DDEA_GLC_GLCAASE)
   Di-N-Desethylamiodarone Glucuronide Conjugate (DDEA_Glc) + Water → Di-N-Desethylamiodarone (DDEA) + D-glucuronate  (cytosol)
   Genes: 585397.9.1830_56.peg

69. Desmethylastemozole Glucuronide beta-glucuronidase (DES_ASTZL_GLC_GLCAASE)
   Desmethylastemozole Glucuronide + Water → Desmethylastemizole + D-glucuronate  (cytosol)
   Genes: 585397.9.1830_56.peg

70. Digoxin 16-Glucuronide beta-glucuronidase (DIGOXIN_GLC_GLCAASE)
   Digoxin 16-Glucuronide + Water → Digoxin + D-glucuronate + proton  (cytosol)
   Genes: 585397.9.1830_56.peg

71. Deleobuvir Glucuronide beta-glucuronidase (DLB_GLC_GLCAASE)
   Deleobuvir Glucuronide + Water → Deleobuvir + D-glucuronate + 2 proton  (cytosol)
   Genes: 585397.9.1830_56.peg

72. Donepezil Metabolite M11 beta-glucuronidase (DNPZ_M11_GLCAASE)
   Donepezil Metabolite M11 + Water → 6-O-Desmethyldonepezil + D-glucuronate  (cytosol)
   Genes: 585397.9.1830_56.peg

73. Donepezil Metabolite M12 beta-glucuronidase (DNPZ_M12_GLCAASE)
   Donepezil Metabolite M12 + Water → 5-O-Desmethyl Donepezil + D-glucuronate  (cytosol)
   Genes: 585397.9.1830_56.peg

74. Donepezil Metabolite M13 beta-glucuronidase (DNPZ_M13_GLCAASE)
   Donepezil Metabolite M13 + Water → Donepezil Metabolite M9 + D-glucuronate  (cytosol)
   Genes: 585397.9.1830_56.peg

75. Donepezil Metabolite M14 beta-glucuronidase (DNPZ_M14_GLCAASE)
   Donepezil Metabolite M14 + Water → Donepezil Metabolite M9 + D-glucuronate  (cytosol)
   Genes: 585397.9.1830_56.peg

76. Etravarine Dihydroxylated Glucuronide beta-glucuronidase (DOH_ETR_GLC_GLCAASE)
   Etravarine Dihydroxylated Glucuronide + Water → Etravarine Dihydroxylated (M4, M5, M6) + D-glucuronate + proton  (cytosol)
   Genes: 585397.9.1830_56.peg

77. Dihydroxyvoriconazole Glucuronide beta-glucuronidase (DOH_VCZ_GLC_GLCAASE)
   Dihydroxyvoriconazole Glucuronide + Water → Dihydroxyvoriconazole + D-glucuronate + proton  (cytosol)
   Genes: 585397.9.1830_56.peg

78. Dextrorphan O-Glucuronide beta-glucuronidase (DXO_GLC_GLCAASE)
   Dextrorphan O-Glucuronide + Water → Dextrorphan + D-glucuronate + proton  (cytosol)
   Genes: 585397.9.1830_56.peg

79. Efavirenz Glucuronide beta-glucuronidase (EFV_GLC_GLCAASE)
   Efavirenz Glucuronide + Water → Efavirenz + D-glucuronate + proton  (cytosol)
   Genes: 585397.9.1830_56.peg

80. Eltrombopag Glucuronide (M2) beta-glucuronidase (ELTR_GLC_GLCAASE)
   Eltrombopag Glucuronide (M2) + Water → Eltrombopag + D-glucuronate + proton  (cytosol)
   Genes: 585397.9.1830_56.peg

81. Eltrombopag M4 (Glucuronide Conjugate) beta-glucuronidase (ELTR_M4_GLCAASE)
   Eltrombopag M4 (Glucuronide Conjugate) + Water → D-glucuronate + proton + Sb_Y (Intermediate Of M4)  (cytosol)
   Genes: 585397.9.1830_56.peg

82. Estradiol-17-glucuronide beta-glucuronidase (ESTRADIOLGLC_GLCAASE)
   17beta-estradiol 3-glucosiduronic acid + Water → Estradiol c + D-glucuronate + proton  (cytosol)
   Genes: 585397.9.1830_56.peg

83. Estriol-16-glucuronide beta-glucuronidase (ESTRIOLGLC_GLCAASE)
   16-Glucuronide-estriol + Water → Estriol c + D-glucuronate + proton  (cytosol)
   Genes: 585397.9.1830_56.peg

84. Estrone-3-glucuronide beta-glucuronidase (ESTRONEGLC_GLCAASE)
   estrone 3-glucosiduronic acid + Water → Estrone cytosol + D-glucuronate + proton  (cytosol)
   Genes: 585397.9.1830_56.peg

85. Ezetimibe Glucuronide beta-glucuronidase (EZTMB_GLC_GLCAASE)
   Ezetimibe Glucuronide + Water → Ezetimibe + D-glucuronate  (cytosol)
   Genes: 585397.9.1830_56.peg

86. Cytosine Deaminase (5-Fluorocytosine) (FCSND)
   5-Fluorocytosine + Water + proton → 5-Fluorouracil + Ammonium  (cytosol)
   Genes: 585397.9.365.peg

87. Cytosine Deaminase (5-Fluorocytosine), periplasmatic (FCSNDepp)
   5-Fluorocytosine + Water + proton → 5-Fluorouracil + Ammonium  (periplasm)

88. fluvstatin-glucuronide beta-glucuronidase (FVSGLUC_GLCAASE)
   fluvstatin-glucuronide + Water → fluvastatin + D-glucuronate  (cytosol)
   Genes: 585397.9.1830_56.peg

89. des-isopropyl-dihydro-fluvastatin-tetranor-glucuronide beta-glucuronidase (FVSTETGLU_GLCAASE)
   des-isopropyl-dihydro-fluvastatin-tetranor-glucuronide + Water → des-isopropyl-dihydro-fluvastatin-tetranor + D-glucuronate  (cytosol)
   Genes: 585397.9.1830_56.peg

90. Galantamine Glucuronide beta-glucuronidase (GLTMN_GLC_GLCAASE)
   Galantamine Glucuronide + Water → D-glucuronate + Galantamine  (cytosol)
   Genes: 585397.9.1830_56.peg

91. Gemfibrozil 1-O-Beta-Glucuronide beta-glucuronidase (GMFL_GLC_GLCAASE)
   Gemfibrozil 1-O-Beta-Glucuronide + Water → D-glucuronate + Gemfibrozil + proton  (cytosol)
   Genes: 585397.9.1830_56.peg

92. M3 Glucuronide beta-glucuronidase (GMFL_MIII_GLC_GLCAASE)
   M3 Glucuronide + Water → D-glucuronate + Gemfibrozil M3 (Benzoic Acid Metabolite) + proton  (cytosol)
   Genes: 585397.9.1830_56.peg

93. M2 Glucuronide beta-glucuronidase (GMFL_MII_GLC_GLCAASE)
   M2 Glucuronide + Water → D-glucuronate + Gemfibrozil M2 (Benzyl Alcohol Metabolite) + proton  (cytosol)
   Genes: 585397.9.1830_56.peg

94. M1 Glucuronide beta-glucuronidase (GMFL_MI_GLC_GLCAASE)
   M1 Glucuronide + Water → D-glucuronate + Gemfibrozil M1 (4-Ring Hydroxylated Metabolite) + proton  (cytosol)
   Genes: 585397.9.1830_56.peg

95. glucuronide-thiomethyl-acetaminophen conjugate beta-glucuronidase (GTACMP_GLCAASE)
   glucuronide-thiomethyl-acetaminophen conjugate + Water → D-glucuronate + thiomethyl-conjugate-acetaminophen  (cytosol)
   Genes: 585397.9.1830_56.peg

96. H+/K+ Gastric/Non-Gastric P-ATPase And ABC ATPase, periplasmatic (HKtpp), EC 3.6.3.10, 3.6.3.12
   ATP [cytosol] + Water [cytosol] + potassium [periplasm] → ADP [cytosol] + proton [periplasm] + potassium [cytosol] + hydrogenphosphate [cytosol]

97. Hesperetin 3 7-Diglucuronide beta-glucuronidase (HST_37_DIGLC_GLCAASE)
   Water + Hesperetin 3,7-Diglucuronide → D-glucuronate + Hesperetin 7-O-Glucuronide (Aglycone Of Hesperidin)  (cytosol)
   Genes: 585397.9.1830_56.peg

98. Hesperetin 7-O-Glucuronide (Aglycone Of Hesperidin) beta-glucuronidase (HST_7_GLC_GLCAASE)
   Water + Hesperetin 7-O-Glucuronide (Aglycone Of Hesperidin) → D-glucuronate + Hesperetin  (cytosol)
   Genes: 585397.9.1830_56.peg

99. Hesperetin 3 7-Diglucuronide beta-glucuronidase (HST_37_DIGLC_GLCAASE2)
   Water + Hesperetin 3,7-Diglucuronide → D-glucuronate + Hesperetin 3-O-Glucuronide (Aglycone Of Hesperidin)  (cytosol)
   Genes: 585397.9.1830_56.peg

100. Hesperetin 3-O-Glucuronide (Aglycone Of Hesperidin) beta-glucuronidase (HST_3_GLC_GLCAASE)
   Water + Hesperetin 3-O-Glucuronide (Aglycone Of Hesperidin) → D-glucuronate + Hesperetin  (cytosol)
   Genes: 585397.9.1830_56.peg

101. Hesperetin 3-O-Glucuronide 7-Sulfate beta-glucuronidase (HST_3GLC_7S_GLCAASE)
   Water + Hesperetin 3-O-Glucuronide 7-Sulfate → D-glucuronate + proton + Hesperetin 7-O-Sulfate  (cytosol)
   Genes: 585397.9.1830_56.peg

102. Hesperetin 7-O-Glucuronide 3-Sulfate beta-glucuronidase (HST_7GLC_3S_GLCAASE)
   Water + Hesperetin 7-O-Glucuronide 3-Sulfate → D-glucuronate + proton + Hesperetin 3-O-Sulfate  (cytosol)
   Genes: 585397.9.1830_56.peg

103. ibuprofen acyl glucuronide beta-glucuronidase (IBUPGLUC_GLCAASE)
   Water + ibuprofen acyl glucuronide → D-glucuronate + proton + ibuprofen-S  (cytosol)
   Genes: 585397.9.1830_56.peg

104. Indomethacin Glucuronide beta-glucuronidase (IMN_GLC_GLCAASE)
   Water + Indomethacin Glucuronide → D-glucuronate + proton + Indomethacin  (cytosol)
   Genes: 585397.9.1830_56.peg

105. Indanyl Glucuronide M1 beta-glucuronidase (INV_M1_GLCAASE)
   Water + Indanyl Glucuronide M1 → D-glucuronate + proton + Indinavir  (cytosol)
   Genes: 585397.9.1830_56.peg

106. 5-aminosalicylic acid acetylation (ISNZDAc)
   Acetyl-CoA + Isoniazid ⇌ N-Acetylisoniazid + Coenzyme A  (cytosol)
   Genes: 585397.9.1622_48.peg

107. Isosorbide 5-Mononitrate 2-Beta-D-Glucuronide beta-glucuronidase (ISOSORBIDE_5MN_GLC_GLCAASE)
   Water + Isosorbide 5-Mononitrate 2-Beta-D-Glucuronide → D-glucuronate + Isosorbide 5-Mononitrate  (cytosol)
   Genes: 585397.9.1830_56.peg

108. Ketoprofen Glucuronide beta-glucuronidase (KPROFEN_GLC_GLCAASE)
   Water + Ketoprofen Glucuronide → D-glucuronate + proton + Ketoprofen (2-(3-Benzoylphenyl)Propionic Acid)  (cytosol)
   Genes: 585397.9.1830_56.peg

109. Losartan-N1-glucuronide beta-glucuronidase (LSTN1GLUC_GLCAASE)
   Water + Losartan-N1-glucuronide → D-glucuronate + proton + Losartan  (cytosol)
   Genes: 585397.9.1830_56.peg

110. Losartan-M4 (glucuronide derivative) beta-glucuronidase (LSTNM4_GLCAASE)
   Water + Losartan-M4 (glucuronide derivative) → D-glucuronate + proton + Losartan-E3174/ losartan-M6  (cytosol)
   Genes: 585397.9.1830_56.peg

111. Losartan-N2-glucuronide / Losartan-M7 beta-glucuronidase (LSTNM7_GLCAASE)
   Water + Losartan-N2-glucuronide / Losartan-M7 → D-glucuronate + proton + Losartan  (cytosol)
   Genes: 585397.9.1830_56.peg

112. Midazolam-glucuronide beta-glucuronidase (MDZGLC_GLCAASE)
   Water + Midazolam-Glucuronide → D-glucuronate + proton + Midazolam  (cytosol)
   Genes: 585397.9.1830_56.peg

113. Midazolam Glucuronide beta-glucuronidase (MDZ_GLC_GLCAASE)
   Water + Midazolam Glucuronide → D-glucuronate + Midazolam  (cytosol)
   Genes: 585397.9.1830_56.peg

114. Misonidazole Glucuronide beta-glucuronidase (MISO_GLC_GLCAASE)
   Water + Misonidazole Glucuronide → D-glucuronate + Misonidazole  (cytosol)
   Genes: 585397.9.1830_56.peg

115. Morphine 3-Glucuronide beta-glucuronidase (MRPHN_3GLC_GLCAASE)
   Water + Morphine 3-Glucuronide → D-glucuronate + proton + Morphine  (cytosol)
   Genes: 585397.9.1830_56.peg

116. Morphine 6-Glucuronide beta-glucuronidase (MRPHN_6GLC_GLCAASE)
   Water + Morphine 6-Glucuronide → D-glucuronate + proton + Morphine  (cytosol)
   Genes: 585397.9.1830_56.peg

117. Metronidazole Beta-D-Glucuronide beta-glucuronidase (MTZ_GLC_GLCAASE)
   Water + Metronidazole Beta-D-Glucuronide → D-glucuronate + Metronidazole  (cytosol)
   Genes: 585397.9.1830_56.peg

118. Nisoldipine (M5) Glucuronide beta-glucuronidase (NSLDP_M5_GLC_GLCAASE)
   Water + Nisoldipine (M5) Glucuronide → D-glucuronate + proton + Nisoldipine (M5)  (cytosol)
   Genes: 585397.9.1830_56.peg

119. Norverapamil Glucuronide beta-glucuronidase (NVERP_GLC_GLCAASE)
   Water + proton + Norverapamil Glucuronide → D-glucuronate + Norverapamil  (cytosol)
   Genes: 585397.9.1830_56.peg

120. beta-glucuronidase reaction product export Norverapamil, periplasmatic (NVERPtepp)
   Norverapamil [cytosol] → Norverapamil [periplasm]

121. N-Hydroxylated Phenacetin Glucuronide beta-glucuronidase (N_OH_PHTN_GLC_GLCAASE)
   N-Hydroxylated Phenacetin Glucuronide + Water → N-Hydroxylated Phenacetin + D-glucuronate  (cytosol)
   Genes: 585397.9.1830_56.peg

122. O-Desmethylepigalantamine Glucuronide beta-glucuronidase (ODSM_EGLTMN_GLC_GLCAASE)
   Water + O-Desmethylepigalantamine Glucuronide → D-glucuronate + O-Desmethylepigalantamine  (cytosol)
   Genes: 585397.9.1830_56.peg

123. O-Desmethylgalantamine Glucuronide beta-glucuronidase (ODSM_GLTMN_GLC_GLCAASE)
   Water + O-Desmethylgalantamine Glucuronide → D-glucuronate + O-Desmethylgalantamine  (cytosol)
   Genes: 585397.9.1830_56.peg

124. Etravarine Monohydroxylated Glucuronide (M7) beta-glucuronidase (OH_ETR_GLC_GLCAASE)
   Water + Etravarine Monohydroxylated Glucuronide (M7) → D-glucuronate + proton + Etravarine Monohydroxylated (M1, M2, M3)  (cytosol)
   Genes: 585397.9.1830_56.peg

125. Phenobarbital O-Glucuronide beta-glucuronidase (OH_PBL_GLC_GLCAASE)
   Water + Phenobarbital O-Glucuronide → D-glucuronate + P-Hydroxyphenobarbital  (cytosol)
   Genes: 585397.9.1830_56.peg

126. 3-(3-Hydroxyphenyl)Propionate Glucuronide beta-glucuronidase (PHPPA_GLC_GLCAASE)
   Water + 3-(3-Hydroxyphenyl)Propionate Glucuronide → D-glucuronate + p-hydroxyphenylpropionic acid  (cytosol)
   Genes: 585397.9.1830_56.peg

127. Phenacetin Glucuronide beta-glucuronidase (PHTN_GLC_GLCAASE)
   Water + Phenacetin Glucuronide → N-Hydroxylated Phenacetin + D-glucuronate  (cytosol)
   Genes: 585397.9.1830_56.peg

128. Probenecid Acyl Beta-D-Glucuronide beta-glucuronidase (PROB_GLC_GLCAASE)
   Water + Probenecid Acyl Beta-D-Glucuronide → D-glucuronate + proton + Probenecid  (cytosol)
   Genes: 585397.9.1830_56.peg

129. Prontosil Glucuronide beta-glucuronidase (PRONT_GLC_GLCAASE)
   Water + Prontosil Glucuronide → D-glucuronate + Prontosil  (cytosol)
   Genes: 585397.9.1830_56.peg

130. Propranolol Glucuronide beta-glucuronidase (PROPL_GLC_GLCAASE)
   Water + Propranolol Glucuronide → D-glucuronate + Propranolol  (cytosol)
   Genes: 585397.9.1830_56.peg

131. Paroxetine Mii Glucuronide beta-glucuronidase (PRX_MII_GLC_GLCAASE)
   Water + Paroxetine Mii Glucuronide → D-glucuronate + proton + Paroxetine Mii  (cytosol)
   Genes: 585397.9.1830_56.peg

132. Paroxetine Mi Glucuronide beta-glucuronidase (PRX_MI_GLC_GLCAASE)
   Water + Paroxetine Mi Glucuronide → D-glucuronate + proton + Paroxetine Mi  (cytosol)
   Genes: 585397.9.1830_56.peg

133. pitavastatin-glucuronide beta-glucuronidase (PTVSTGLUC_GLCAASE)
   2 Water + pitavastatin-glucuronide → 2 D-glucuronate + 2 proton + pitavastatin  (cytosol)
   Genes: 585397.9.1830_56.peg

134. pravastatin glucuronide beta-glucuronidase (PVSGLUC_GLCAASE)
   Water + pravastatin glucuronide → D-glucuronate + pravastatin  (cytosol)
   Genes: 585397.9.1830_56.peg

135. Lactam N-Glucuronide Of R406 beta-glucuronidase (R406_GLC_GLCAASE)
   Water + Lactam N-Glucuronide Of R406 → D-glucuronate + proton + R406  (cytosol)
   Genes: 585397.9.1830_56.peg

136. Glucuronide R529 beta-glucuronidase (R529_GLC_GLCAASE)
   Water + Glucuronide R529 → D-glucuronate + proton + R529  (cytosol)
   Genes: 585397.9.1830_56.peg

137. Regorafenib-glucuronide beta-glucuronidase (REGFNB_GLC_GLCAASE)
   Water + regorafenib-N-ß-glucuronide → D-glucuronate + proton + Regorafenib  (cytosol)
   Genes: 585397.9.1830_56.peg

138. Repaglinide Acyl-Beta-D-Glucuronide beta-glucuronidase (REP_GLC_GLCAASE)
   Water + Repaglinide Acyl-Beta-D-Glucuronide → D-glucuronate + proton + Repaglinide  (cytosol)
   Genes: 585397.9.1830_56.peg

139. SKF 104557 Carbamyl Glucuronide beta-glucuronidase (RPN_104557_CB_GLC_GLCAASE)
   Water + SKF 104557 Carbamyl Glucuronide → Carbon dioxide + D-glucuronate + proton + SKF 104557 (N-Despropyl Ropinirole)  (cytosol)
   Genes: 585397.9.1830_56.peg

140. SKF 96990 Glucuronide beta-glucuronidase (RPN_96990_GLC_GLCAASE)
   Water + SKF 96990 Glucuronide → D-glucuronate + SKF 96990  (cytosol)
   Genes: 585397.9.1830_56.peg

141. SKF 89124 Glucuronide beta-glucuronidase (RPN_OH_GLC_GLCAASE)
   Water + SKF 89124 Glucuronide → D-glucuronate + Hydroxy Ropinirole  (cytosol)
   Genes: 585397.9.1830_56.peg

142. rosuvastatin-glucuronide beta-glucuronidase (RSVGLUC_GLCAASE)
   2 Water + rosuvastatin-glucuronide → 2 D-glucuronate + 2 proton + rosuvastatin  (cytosol)
   Genes: 585397.9.1830_56.peg

143. R-6-Hydroxywarfarin Glucuronate beta-glucuronidase (R_6OH_WARF_GLC_GLCAASE)
   R-6-Hydroxywarfarin Glucuronate + Water → R-6-Hydroxywarfarin + D-glucuronate + 2 proton  (cytosol)
   Genes: 585397.9.1830_56.peg

144. R-7-Hydroxy Warfarin Glucuronate beta-glucuronidase (R_7OH_WARF_GLC_GLCAASE)
   R-7-Hydroxy Warfarin Glucuronate + Water → R-7-Hydroxywarfarin + D-glucuronate + 2 proton  (cytosol)
   Genes: 585397.9.1830_56.peg

145. R-8-Hydroxywarfarin Glucuronate beta-glucuronidase (R_8OH_WARF_GLC_GLCAASE)
   R-8-Hydroxywarfarin Glucuronate + Water → R-8-Hydroxywarfarin + D-glucuronate + 2 proton  (cytosol)
   Genes: 585397.9.1830_56.peg

146. SCH 488128 beta-glucuronidase (SCH_488128_GLCAASE)
   Water + SCH 488128 → Ezetimibe + D-glucuronate  (cytosol)
   Genes: 585397.9.1830_56.peg

147. SCH 57871 Glucuronide beta-glucuronidase (SCH_57871_GLC_GLCAASE)
   Water + SCH 57871 Glucuronide → D-glucuronate + SCH 57871  (cytosol)
   Genes: 585397.9.1830_56.peg

148. Selenate reductase (2-demethylmenaquinone), periplasmatic (SELRdmqpp)
   2-Demethylmenaquinol 8 [cytosol] + selenate [periplasm] → 2-Demethylmenaquinone 8 [cytosol] + Water [periplasm] + selenite [periplasm]

149. Selenate reductase (Menaquinol), periplasmatic (SELRmqpp)
   Menaquinol 8 [cytosol] + selenate [periplasm] → Water [periplasm] + Menaquinone 8 [cytosol] + selenite [periplasm]

150. Nw 1689 Acyl Glucuronide beta-glucuronidase (SFND_1689_GLC_GLCAASE)
   Water + Nw 1689 Acyl Glucuronide → D-glucuronate + proton + Nw 1689 (N-Dealkylated Safinamide)  (cytosol)
   Genes: 585397.9.1830_56.peg

151. Sulfathiazole Glucuronide beta-glucuronidase (SFTZ_GLC_GLCAASE)
   Water + Sulfathiazole Glucuronide → D-glucuronate + Sulfathiazole  (cytosol)
   Genes: 585397.9.1830_56.peg

152. simvastatin-acyl-glucuronide beta-glucuronidase (SIMVGLUC_GLCAASE)
   Water + simvastatin-acyl-glucuronide → D-glucuronate + proton + simvastatin dihydroxy acid form  (cytosol)
   Genes: 585397.9.1830_56.peg

153. 2-Sulfamoylacetylphenol Glucuronide beta-glucuronidase (SMAP_GLC_GLCAASE)
   Water + 2-Sulfamoylacetylphenol Glucuronide → D-glucuronate + proton + 2-Sulfamoylacetylphenol  (cytosol)
   Genes: 585397.9.1830_56.peg

154. SN38 glucuronide beta-glucuronidase (SN38G_GLCAASE)
   Water + SN38 glucuronide → D-glucuronate + proton + SN-38  (cytosol)
   Genes: 585397.9.1830_56.peg

155. Sulfinpyrazone Glucuronide beta-glucuronidase (SPZ_GLC_GLCAASE)
   Water + Sulfinpyrazone Glucuronide → D-glucuronate + Sulfinpyrazone  (cytosol)
   Genes: 585397.9.1830_56.peg

156. Sulfinpyrazone Sulfone Glucuronide beta-glucuronidase (SPZ_SFN_GLC_GLCAASE)
   Water + Sulfinpyrazone Sulfone Glucuronide → D-glucuronate + Sulfinpyrazone Sulfone  (cytosol)
   Genes: 585397.9.1830_56.peg

157. Sitagliptin M3 (Ether Glucuronide Conjugate Of A Hydroxylated Derivative) beta-glucuronidase (STG_M3_GLCAASE)
   Water + Sitagliptin M3 (Ether Glucuronide Conjugate Of A Hydroxylated Derivative) → D-glucuronate + Sitagliptin  (cytosol)
   Genes: 585397.9.1830_56.peg

158. Sitagliptin M4 (N-Carbomyl Glucuronide Conjugate) beta-glucuronidase (STG_M4_GLCAASE)
   Water + proton + Sitagliptin M4 (N-Carbomyl Glucuronide Conjugate) → Carbon dioxide + D-glucuronate + Sitagliptin  (cytosol)
   Genes: 585397.9.1830_56.peg

159. S-4-Hydroxywarfarin Glucuronate beta-glucuronidase (S_4OH_WARF_GLC_GLCAASE)
   S-4-Hydroxywarfarin Glucuronate + Water → S-4-Hydroxywarfarin + D-glucuronate + 2 proton  (cytosol)
   Genes: 585397.9.1830_56.peg

160. S-6-Hydroxywarfarin Glucuronate beta-glucuronidase (S_6OH_WARF_GLC_GLCAASE)
   S-6-Hydroxywarfarin Glucuronate + Water → S-6-Hydroxywarfarin + D-glucuronate + 2 proton  (cytosol)
   Genes: 585397.9.1830_56.peg

161. N-(2-Methyl-3-Chlorophenyl)-Anthranilic Acid beta-glucuronidase (TAT_GLCAASE)
   Water + N-(2-Methyl-3-Chlorophenyl)-Anthranilic Acid → D-glucuronate + proton + Tolfenamic Acid  (cytosol)
   Genes: 585397.9.1830_56.peg

162. Troglitazone Glucuronide beta-glucuronidase (TGZ_GLC_GLCAASE)
   Water + Troglitazone Glucuronide → D-glucuronate + Troglitazone  (cytosol)
   Genes: 585397.9.1830_56.peg

163. NAD(P) transhydrogenase, periplasmatic (THD2pp), EC 1.6.1.1
   2 proton [periplasm] + Nicotinamide adenine dinucleotide - reduced [cytosol] + Nicotinamide adenine dinucleotide phosphate [cytosol] → 2 proton [cytosol] + Nicotinamide adenine dinucleotide [cytosol] + Nicotinamide adenine dinucleotide phosphate - reduced [cytosol]

164. N-(2-Hydroxymethyl-3-Chlorophenyl)-Anthranilic Acid beta-glucuronidase (TLF_A_M1_GLCAASE)
   Water + N-(2-Hydroxymethyl-3-Chlorophenyl)-Anthranilic Acid → D-glucuronate + proton + Tolfenamic Acid 2  (cytosol)
   Genes: 585397.9.1830_56.peg

165. N-(2-Hydroxymethyl-3-Chloro-4-Hydroxyphenyl)-Anthranilic Acid beta-glucuronidase (TLF_A_M2_GLCAASE)
   Water + N-(2-Hydroxymethyl-3-Chloro-4-Hydroxyphenyl)-Anthranilic Acid → D-glucuronate + proton + Tolfenamic Acid 2A  (cytosol)
   Genes: 585397.9.1830_56.peg

166. N-(2-Formyl-3-Chlorophenyl) Anthranilic Acid beta-glucuronidase (TLF_A_M3_GLCAASE)
   Water + N-(2-Formyl-3-Chlorophenyl) Anthranilic Acid → D-glucuronate + proton + Tolfenamic Acid 3  (cytosol)
   Genes: 585397.9.1830_56.peg

167. Tolfenamic Acid M4A beta-glucuronidase (TLF_A_M4A_GLCAASE)
   Water + Tolfenamic Acid M4A → D-glucuronate + proton + Tolfenamic Acid 1A  (cytosol)
   Genes: 585397.9.1830_56.peg

168. N-(2-Methyl-3- Chloro-4-Hydroxyphenyl)-Anthranilic Acid beta-glucuronidase (TLF_A_M4_GLCAASE)
   Water + N-(2-Methyl-3- Chloro-4-Hydroxyphenyl)-Anthranilic Acid → D-glucuronate + proton + Tolfenamic Acid 1A  (cytosol)
   Genes: 585397.9.1830_56.peg

169. Tolfenamic Acid M5A beta-glucuronidase (TLF_A_M5A_GLCAASE)
   Water + Tolfenamic Acid M5A → D-glucuronate + Tolfenamic Acid 1B  (cytosol)
   Genes: 585397.9.1830_56.peg

170. Tolfenamic Acid M5B beta-glucuronidase (TLF_A_M5B_GLCAASE)
   Water + Tolfenamic Acid M5B → D-glucuronate + N-(2-Methyl-3-Chloro-5-Hydroxyphenyl)-Anthranilic Acid  (cytosol)
   Genes: 585397.9.1830_56.peg

171. N-(2-Methyl-3-Chloro-5-Hydroxyphenyl)-Anthranilic Acid beta-glucuronidase (TLF_A_M5_GLCAASE)
   Water + N-(2-Methyl-3-Chloro-5-Hydroxyphenyl)-Anthranilic Acid → D-glucuronate + proton + Tolfenamic Acid 1B  (cytosol)
   Genes: 585397.9.1830_56.peg

172. N-(2-Carboxy-3-Chlorophenyl)-Anthranilic Acid beta-glucuronidase (TLF_A_M6_GLCAASE)
   Water + N-(2-Carboxy-3-Chlorophenyl)-Anthranilic Acid → D-glucuronate + proton + Tolfenamic Acid 4  (cytosol)
   Genes: 585397.9.1830_56.peg

173. N-(2-Methyl-3-Chloro-4-Metoxyphenyl)-Anthranilic Acid beta-glucuronidase (TLF_A_M9_GLCAASE)
   Water + N-(2-Methyl-3-Chloro-4-Metoxyphenyl)-Anthranilic Acid → D-glucuronate + proton + Tolfenamic Acid 1X  (cytosol)
   Genes: 585397.9.1830_56.peg

174. Telmisartan Glucuronide beta-glucuronidase (TLMS_GLC_GLCAASE)
   Water + Telmisartan Glucuronide → D-glucuronate + proton + Telmisartan  (cytosol)
   Genes: 585397.9.1830_56.peg

175. Tolcapone N-Acetyl Amino Glucuronide beta-glucuronidase (TOLCP_AC_GLC_GLCAASE)
   Water + Tolcapone N-Acetyl Amino Glucuronide → D-glucuronate + Tolcapone N-Acetyl Amino Metabolite  (cytosol)
   Genes: 585397.9.1830_56.peg

176. Tolcapone Amine Glucuronide beta-glucuronidase (TOLCP_AM_GLC_GLCAASE)
   Water + Tolcapone Amine Glucuronide → D-glucuronate + Tolcapone Amine Derivative  (cytosol)
   Genes: 585397.9.1830_56.peg

177. Tolcapone 3-Beta-D-Glucuronide beta-glucuronidase (TOLCP_GLC_GLCAASE)
   Water + Tolcapone 3-Beta-D-Glucuronide → D-glucuronate + Tolcapone  (cytosol)
   Genes: 585397.9.1830_56.peg

178. Tempol 1-O-Glucuronide And 4-O-Glucoside beta-glucuronidase (TPNO_1GLC_4G_GLCAASE)
   Water + Tempol 1-O-Glucuronide And 4-O-Glucoside → D-glucuronate + proton + Tempol 4-O-Glucoside  (cytosol)
   Genes: 585397.9.1830_56.peg

179. Tempol 4-O-Glucuronide beta-glucuronidase (TPNO_4GLC_GLCAASE)
   Water + Tempol 4-O-Glucuronide → D-glucuronate + proton + Tempol Hydroxylamine  (cytosol)
   Genes: 585397.9.1830_56.peg

180. thiomethyl-sulphoxide-acetaminophen-glucuronide beta-glucuronidase (TSACMGLUC_GLCAASE)
   Water + thiomethyl-sulphoxide-acetaminophen-glucuronide → D-glucuronate + thiomethyl-sulphoxide-conjugate-acetaminophen  (cytosol)
   Genes: 585397.9.1830_56.peg

181. Eltrombopag M3 (Glucuronide Conjugate) beta-glucuronidase (ELTR_M3_GLCAASE)
   2 S-Adenosyl-L-homocysteine + Eltrombopag M3 (Glucuronide Conjugate) + 4 proton + 2 Nicotinamide adenine dinucleotide - reduced → 2 S-Adenosyl-L-methionine + D-glucuronate + 2 Nicotinamide adenine dinucleotide + Sb-611855 (Intermediate Of M3)  (cytosol)
   Genes: 585397.9.1830_56.peg

182. glucuronide-conjugate of 3-methoxy-acetaminophen beta-glucuronidase (GLC3MEACP_GLCAASE)
   S-Adenosyl-L-methionine + glucuronide-conjugate of 3-methoxy-acetaminophen + Water → 3-methoxy-acetaminophen + S-Adenosyl-L-homocysteine + D-glucuronate + proton  (cytosol)
   Genes: 585397.9.1830_56.peg